Transport, solvent extrusion in an organism or community that the file does not name
Subsystem of SRR9219909.asm1 (Gibbons-Lab/2021_microbiome_course_data), a genome-scale metabolic model of an organism or community that the file does not name. It holds 3 reactions and 2 genes.
The model file names no subsystems; reactions are grouped by the subsystem or pathway that their identifiers have in BiGG, VMH, KEGG or MetaCyc, so a group may be only a fragment of its pathway.

- ATP [cytosol] + Chloramphenicol [cytosol] + H2O [cytosol] -> ADP [cytosol] + Chloramphenicol [extracellular space] + H+ [cytosol] + Phosphate [cytosol]. Chloramphenicol extrusion via ABC system, encoded by k141_247_495.
- Formaldehyde [cytosol] + H+ [periplasm] -> Formaldehyde [periplasm] + H+ [cytosol]. Formaldehyde extrusion  pp, encoded by k141_139_151.
- ATP [cytosol] + H2O [cytosol] + Phenylethyl alcohol [cytosol] -> ADP [cytosol] + H+ [cytosol] + Phenylethyl alcohol [extracellular space] + Phosphate [cytosol]. Phenylethanol extrusiont via ABC system, encoded by k141_247_495.

Genes: k141_247_495, k141_139_151